Glycerophospholipid metabolism in Streptococcus pneumoniae SPN034183
Subsystem of Path2Models BMID000000142343, a genome-scale metabolic model of Streptococcus pneumoniae SPN034183. It holds 13 reactions and 9 genes.
The model assigns no subsystems; reactions are grouped by the KEGG pathway of their KEGG reaction, so a group may be only a fragment of its pathway. Arrows are two-way because the pipeline did not curate directions.

- H2O + sn-glycero-3-phosphoethanolamine zwitterion <-> H(+) + ethanolamine + sn-glycerol 3-phosphate(2-) in the intracellular. sn-Glycero-3-phosphoethanolamine glycerophosphohydrolase (EC 3.1.4.2, 3.1.4.46), encoded by SPN034183_08950.
- CoA + 1-acyl-sn-glycerol 3-phosphate <-> acyl-CoA + sn-glycerol 3-phosphate(2-) in the intracellular. acyl-CoA:sn-glycerol-3-phosphate 1-O-acyltransferase (EC 2.3.1.15), encoded by SPN034183_00820 or SPN034183_07640.
- a 1,2-diacylglycerol-3-phosphate + CoA <-> 1-acyl-sn-glycerol 3-phosphate + acyl-CoA in the intracellular. acyl-CoA:1-acyl-sn-glycerol-3-phosphate 2-O-acyltransferase (EC 2.3.1.51), encoded by SPN034183_14240.
- H(+) + NADH(2-) + glycerone phosphate <-> sn-glycerol 3-phosphate(2-) + NAD(+) in the intracellular. sn-Glycerol-3-phosphate:NAD+ 2-oxidoreductase (EC 1.1.1.261, 1.1.1.8, 1.1.1.94), encoded by SPN034183_18490.
- H(+) + NADPH + glycerone phosphate <-> NADP(+) + sn-glycerol 3-phosphate(2-) in the intracellular. sn-Glycerol-3-phosphate:NADP+ 2-oxidoreductase (EC 1.1.1.261, 1.1.1.94), encoded by SPN034183_18490.
- H2O + L-alpha-glycerophosphocholine <-> H(+) + sn-glycerol 3-phosphate(2-) + choline in the intracellular. sn-Glycero-3-phosphocholine glycerophosphohydrolase (EC 3.1.4.2, 3.1.4.46), encoded by SPN034183_08950.
- H(+) + CMP + 3-(3-sn-phosphatidyl)-sn-glycerol 1-phosphate <-> a CDP-diacylglycerol + sn-glycerol 3-phosphate(2-) in the intracellular. CDP-diacylglycerol:sn-glycerol-3-phosphate 3-phosphatidyltransferase (EC 2.7.8.5), encoded by SPN034183_19660.
- H(+) + diphosphate(3-) + a CDP-diacylglycerol <-> H(+) + a 1,2-diacylglycerol-3-phosphate + CTP(3-) in the intracellular. CTP:phosphatidate cytidyltransferase (EC 2.7.7.41), encoded by SPN034183_02880.
- H(+) + a 1,2-diacylglycerol-3-phosphate + ADP <-> ATP + 1,2-diacyl-sn-glycerol in the intracellular. ATP:1,2-diacylglycerol 3-phosphotransferase (EC 2.7.1.107), encoded by SPN034183_08680.
- 1,2-diacyl-sn-glycerol + phosphate <-> a 1,2-diacylglycerol-3-phosphate + H2O in the intracellular. 1,2-diacyl-sn-glycerol 3-phosphate phosphohydrolase (EC 3.1.3.4, 3.1.3.81), encoded by SPN034183_08680.
- H(+) + a 1,2-diacylglycerol-3-phosphate + CDP <-> 1,2-diacyl-sn-glycerol + CTP(3-) in the intracellular. CTP:1,2-diacyl-sn-glycerol 3-phosphotransferase (EC 2.7.1.174), encoded by SPN034183_08680.
- H(+) + CMP + a cardiolipin <-> a CDP-diacylglycerol + sn-glycerol 3-phosphate(2-) in the intracellular. CDP-diacylglycerol:phosphatidylglycerol 3-phosphatidyltransferase (EC 2.7.8.-, 2.7.8.5), encoded by SPN034183_02300.
- alditol + a cardiolipin <-> 2 sn-glycerol 3-phosphate(2-) in the intracellular. R07390 (EC 2.7.8.-), encoded by SPN034183_02300.